Sialic Acid Metabolism in Escherichia coli K-12
Subsystem of Escherichia coli K12 SEED model (ModelSEED/ProjectNotebooks), a genome-scale metabolic model of Escherichia coli K-12. It holds 6 reactions and 5 genes.

- Acetyl-CoA + D-Glucosamine1-phosphate => CoA + H+ + N-Acetyl-D-glucosamine1-phosphate in the cytosol. Acetyl-CoA:D-glucosamine-1-phosphate N-acetyltransferase (EC 2.3.1.157), encoded by peg.3667.
- UTP + N-Acetyl-D-glucosamine1-phosphate <=> PPi + UDP-N-acetylglucosamine in the cytosol. UTP:N-acetyl-alpha-D-glucosamine-1-phosphate uridylyltransferase (EC 2.7.7.23), encoded by peg.3667.
- UDP-N-acetylglucosamine <=> UDP-N-acetyl-D-mannosamine in the cytosol. UDP-N-acetyl-D-glucosamine 2-epimerase (EC 5.1.3.14), encoded by peg.3715.
- N-Acetyl-D-glucosamine 6-phosphate <=> N-Acetylmannosamine 6-phosphate in the cytosol. N-Acetyl-D-glucosamine 6-phosphate 2-epimerase (EC 5.1.3.9), encoded by peg.3167.
- Neu5Ac <=> Pyruvate + N-Acetyl-D-mannosamine in the cytosol. N-Acetylneuraminate pyruvate-lyase (EC 4.1.3.3), encoded by peg.3169.
- D-Glucosamine1-phosphate <=> D-Glucosamine phosphate in the cytosol. D-Glucosamine 1-phosphate 1,6-phosphomutase (EC 5.4.2.10), encoded by peg.3119.

Genes: peg.3667, peg.3167, peg.3715, peg.3169, peg.3119